GCF_016027455.1 (allons42/eBiota): Reactions with no subsystem
Organism: an organism or community that the file does not name
18 reactions and 24 genes.

- NAD+ + 1-Propanol <=> H+ + NADH + Propanal in the cytosol. Alcohol dehydrogenase (propanol) (EC 1.1.1.202), encoded by WP_006026458.1 or WP_006026852.1.
- Arsenate + Reduced thioredoxin => Arsenite + H2O + Oxidized thioredoxin in the cytosol. Arsenate reductase (thioredoxin) (EC 1.20.4.4), encoded by WP_006024447.1.
- O-Acetyl-L-serine + Thiosulfate => Acetate + S-Sulfo-L-cysteine in the cytosol. CYSS2 (EC 2.5.1.47), encoded by WP_009916396.1.
- (S)-3-Hydroxydodecanoyl-CoA <=> H2O + Trans Dodec 2 enoyl CoA in the cytosol. 3 hydroxyacyl CoA dehydratase  3 hydroxydodecanoyl CoA, encoded by WP_006024360.1 or WP_006027718.1.
- Reduced FMN + NADP+ => FMN + H+ + NADPH in the cytosol. NAD(P)H-flavin oxidoreductase (EC 1.5.1.39), encoded by WP_006028350.1.
- H+ + NADPH + Flavodoxin (oxidized) - obsolete => NADP+ + Flavodoxin (reduced) - obsolete in the cytosol. Flavodoxin reductase (NADPH) (EC 1.19.1.1, 1.19.1.), encoded by WP_006024186.1 or (WP_006026178.1 and WP_043283173.1) or (WP_006027944.1 and WP_043283173.1).
- Glutaredoxin (oxidized) + 2 Reduced glutathione => Glutaredoxin (reduced) + Oxidized glutathione in the cytosol. Glutaredoxin reductase (EC 1.8.4.2), encoded by WP_004186955.1 or WP_006026099.1 or WP_009911157.1.
- Oxidized glutathione + 2 H2O <=> 2 Reduced glutathione + Hydrogen peroxide in the extracellular space. Glutathione peroxidase, encoded by WP_006026046.1.
- Acetoacetyl-CoA + H+ + NADH <=> NAD+ + S 3 Hydroxybutyryl CoA in the cytosol. 3 hydroxyacyl CoA dehydrogenase  acetoacetyl CoA, encoded by WP_006024577.1.
- S 3 Hydroxybutyryl CoA <=> Crotonoyl-CoA + H2O in the cytosol. 3 hydroxyacyl CoA dehydratase  3 hydroxybutanoyl CoA, encoded by WP_006024360.1 or WP_006027718.1.
- 4-Hydroxy-2-oxopentanoate => Acetaldehyde + Pyruvate in the cytosol. HOPNTAL3 (EC 4.1.3.39), encoded by WP_006029482.1.
- 3-Oxohexanoyl-CoA + CoA => Acetyl-CoA + Butanoyl-CoA in the cytosol. 3-ketoacyl-CoA thiolase (EC 2.3.1.9), encoded by WP_006024337.1.
- Acetoacetyl-CoA + Acetyl-CoA + H2O => CoA + H+ + Hydroxymethylglutaryl CoA C27H39N7O20P3S in the cytosol. Hydroxymethylglutaryl CoA synthase (ir) (EC 2.3.3.10), encoded by WP_006028560.1.
- H+ + NADH + O2 => Hydrogen peroxide + NAD+ in the cytosol. NADH oxidase (EC 1.6.3.3), encoded by WP_006029461.1 and WP_043281922.1.
- 3-Phospho-D-glycerate <=> D-Glycerate 2-phosphate in the cytosol. Phosphoglycerate mutase (EC 5.4.2.12), encoded by WP_006025287.1.
- L-Glutamate + N-Succinyl-2-L-amino-6-oxoheptanedioate => 2-Oxoglutarate + N-Succinyl-LL-2,6-diaminoheptanedioate in the cytosol. Succinyldiaminopimelate transaminase (EC 2.6.1.17), encoded by WP_006025851.1.
- D-Fructose => D-Glucose in the cytosol. Xylose isomerase (EC 5.3.1.5), encoded by WP_006026818.1.
- 0.000215957 10-Formyltetrahydrofolate + 0.497466 L-Alanine + 0.000215957 S-Adenosyl-L-methionine + 0.286451 L-Arginine + 0.233442 L-Asparagine + 0.233442 L-Aspartate + 52.4155 ATP + 0.00504062 Calcium + 0.00504062 Chloride + 0.000557809 CoA + 9.68419e-05 Co2+ + 0.129292 CTP + 0.000686609 Cu2+ + 0.0886878 L-Cysteine + 0.0253397 DATP + 0.0261638 DCTP + 0.0261638 DGTP + 0.0253397 DTTP + 0.000215957 FAD + 0.00650293 Fe2+ + 0.00756142 Fe3+ + 0.254849 L-Glutamine + 0.254849 L-Glutamate + 0.59329 Glycine + 0.208303 GTP + 47.0666 H2O + 0.0917461 L-Histidine + 0.281354 L-Isoleucine + 0.189029 Potassium + 0.436303 L-Leucine + 0.332324 L-Lysine + 0.148832 L-Methionine + 0.00840103 Magnesium + 0.000215957 5,10-Methylenetetrahydrofolate + 0.000669178 Mn2+ + 9.68419e-05 Menaquinol 8 + 0.00177318 NAD+ + 0.000432883 NADP+ + 0.179414 L-Phenylalanine + 0.214074 L-Proline + 0.000215957 Pyridoxal 5'-phosphate + 0.000215957 Riboflavin + 0.208977 L-Serine + 0.004201 Sulfate + 0.000215957 5,6,7,8-Tetrahydrofolate + 0.000215957 Thiamine diphosphate + 0.245675 L-Threonine + 0.0550478 L-Tryptophan + 0.133541 L-Tyrosine + 0.0968419 Undecaprenyl-diphospho-N-acetylmuramoyl-(N-acetylglucosamine)-L-ala-D-glu-meso-2,6-diaminopimeloyl-D-ala-D-ala + 0.139553 UTP + 0.409798 L-Valine + 0.000330231 Zinc => 52.2462 ADP + 52.2462 H+ + 52.242 Phosphate + 0.749462 Diphosphate in the cytosol. Biomass reaction, no gene assigned.

Genes: WP_006026458.1, WP_006026852.1, WP_006024447.1, WP_009916396.1, WP_006024360.1, WP_006027718.1, WP_006028350.1, WP_006024186.1, WP_006026178.1, WP_043283173.1, WP_006027944.1, WP_004186955.1, WP_006026099.1, WP_009911157.1, WP_006026046.1, WP_006024577.1, WP_006028560.1, WP_006029482.1, WP_006024337.1, WP_006029461.1, WP_043281922.1, WP_006025287.1, WP_006025851.1, WP_006026818.1